AGORA2 Mycobacterium abscessus 5S 1212: Tyrosine metabolism
Organism: Mycobacterium abscessus 5S 1212
6 reactions and 13 genes.
Reactions are grouped by the subsystem they have in other AGORA2 strains.

- 5-Carboxy-2-oxohept-3-enedioate + H+ -> 2-Hydroxyhepta-2-4-dienedioate + CO2 in the cytoplasm. 5 carboxy 2 oxohept 3 enedioate decarboxylation (EC 4.1.1.68), encoded by HJ86_RS14530. MetaNetX MNXR85217.
- 2-Hydroxyhepta-2-4-dienedioate <-> 2-Oxohept-3-ene-1,7-dioate in the cytoplasm. 2-hydroxyhepta-2,4-diene-1,7-dioate isomerase (EC 4.1.1.68), encoded by HJ86_RS14530. MetaNetX MNXR85184.
- L-Arogenate + NAD+ <-> CO2 + NADH + L-tyrosine in the cytoplasm. Arogenate dehydrogenase (NAD+) (EC 1.3.1.43), encoded by 1001733.3.1718_22.peg. MetaNetX MNXR7251.
- L-Arogenate + NADP+ <-> CO2 + NADPH + L-tyrosine in the cytoplasm. Arogenate dehydrogenase (NADP+) (EC 1.3.1.78), encoded by HJ86_RS16905. MetaNetX MNXR8606.
- 2-Oxoglutarate + L-tyrosine <-> 3-(4-hydroxyphenyl)pyruvate + L-glutamate in the cytoplasm. Tyrosine Transaminase (EC 2.6.1.1, 2.6.1.5, 2.6.1.57, 2.6.1.9), encoded by 1001733.3.1421_17.peg or 1001733.3.153_21.peg or 1001733.3.1738_17.peg or 1001733.3.178_21.peg or 1001733.3.2301_21.peg or 1001733.3.2564_21.peg or 1001733.3.3383_21.peg or 1001733.3.4147_21.peg or 1001733.3.4624_20.peg. KEGG R00734; MetaNetX MNXR105000.
- H2O + O2 + Tyramine -> (4-hydroxyphenyl)acetaldehyde + Hydrogen peroxide + Ammonium in the cytoplasm. Tyramine:Oxygen Oxidoreductase (Deaminating) (Flavin-Containing) (Cytosol) (EC 1.4.3.21, 1.4.3.4, 1.4.9.2, 1.4.99.4), encoded by HJ86_RS09485. KEGG R02382; MetaNetX MNXR104996.